One subsystem of Bifidobacterium longum infantis ATCC 15697 (SysBioengLab/iLR578), a genome-scale metabolic model of Bifidobacterium longum subsp. infantis: 3 reactions and 2 genes.

1. ATP:(R)-Glycerate 3-Phosphotransferase Ec:2.7.1.31
   ATP + D-glycerate => 3-Phospho-D-glycerate + ADP + H+  (cytosol)
   Genes: Blon_1484

2. Isocitrate:NADP+ Oxidoreductase (Decarboxylating) Ec:1.1.1.42
   Isocitrate + NADP+ <=> oxalatosuccinate(3-) + H+ + NADPH  (cytosol)
   Genes: Blon_1051

3. Oxalosuccinate:NADP+ Oxidoreductase (Decarboxylating) Ec:1.1.1.42
   oxalatosuccinate(3-) + H+ => 2-Oxoglutarate + CO2  (cytosol)
   Genes: Blon_1051

Subsystem: Unassigned